Glycolysis/gluconeogenesis in Acinetobacter baumannii NIPH 527
Subsystem of AGORA2 Acinetobacter baumannii NIPH 527, a genome-scale metabolic model of Acinetobacter baumannii NIPH 527, version 2.01. It holds 25 reactions and 34 genes.

reaction | equation | compartment | EC | gene rule | PMID
ALCD2x: alcohol dehydrogenase (ethanol) | Ethanol + NAD+ <=> Acetaldehyde + H+ + NADH | cytosol | 1.1.1.1, 1.1.1.71 | F921_RS13415 or F921_RS13685 or F921_RS04850 or F921_RS09770 | -
ALDD2x: Aldehyde Dehydrogenase (Acetaldehyde, NAD) | Acetaldehyde + H2O + NAD+ => Acetate + 2 H+ + NADH | cytosol | 1.2.1.3, 1.2.1.5 | F921_RS19605 or F921_RS21855 or F921_RS18665 or F921_RS11185 or F921_RS17290 or F921_RS10990 or F921_RS13400 | -
ACS: Acetyl Coenzyme A Synthetase | Acetate + ATP + CoA => Acetyl-CoA + AMP + Diphosphate | cytosol | 6.2.1.1 | F921_RS05490 | -
PDHbr: pyruvate dehydrogenase (dihydrolipoamide) reversible | S-Acetyldihydrolipoamide + CoA <=> Acetyl-CoA + dihydrolipoamide | cytosol | 2.3.1.12 | F921_RS05400 or F921_RS15500 | -
PDHc: pyruvate dehydrogenase (dihydrolipoamide dehydrogenase) | dihydrolipoamide + NAD+ => H+ + lipoamide + NADH | cytosol | 1.8.1.4 | F921_RS08355 or F921_RS09850 or F921_RS15495 | -
THMPPC: Thiamin diphosphate carboxylase | Acetaldehyde + Thiamine diphosphate <=> Hydroxy ethyl Thiamin diphosphate | cytosol | - | F921_RS11000 | -
ALDD8x: aldehyde dehydrogenase D glyceraldehyde NAD | D-Glyceraldehyde + H2O + NAD+ => D-glycerate + 2 H+ + NADH | cytosol | - | F921_RS10990 or F921_RS13400 or F921_RS17290 or F921_RS18665 or F921_RS21855 or F921_RS11185 or F921_RS19605 | -
ENO: Enolase | D-Glycerate 2-phosphate <=> H2O + Phosphoenolpyruvate | cytosol | 4.2.1.11 | 1217635.3.1711_3.peg | -
PYK: Pyruvate Kinase | ADP + H+ + Phosphoenolpyruvate => ATP + Pyruvate | cytosol | 2.7.1.40 | - | -
LDH_L: L-Lactate Dehydrogenase | L-lactate + NAD+ <=> H+ + NADH + Pyruvate | cytosol | 1.1.1.27 | F921_RS23760 | -
PPS: phosphoenolpyruvate synthase | ATP + H2O + Pyruvate => AMP + 2 H+ + Phosphoenolpyruvate + phosphate | cytosol | 2.7.9.2 | F921_RS13085 | -
FRUK: fructose-1-phosphate kinase | ATP + D-Fructose 1-phosphate => ADP + D-Fructose 1,6-bisphosphate + H+ | cytosol | 2.7.1.56 | F921_RS14100 and unknown gene | -
FBA: Fructose-Bisphosphate Aldolase | D-Fructose 1,6-bisphosphate <=> Dihydroxyacetone phosphate + Glyceraldehyde 3-phosphate | cytosol | 4.1.2.13 | 1217635.3.2085_5.peg | -
TPI: Triose-Phosphate Isomerase | Dihydroxyacetone phosphate <=> Glyceraldehyde 3-phosphate | cytosol | 5.3.1.1 | 1217635.3.3372_45.peg | -
GAPD: Glyceraldehyde-3-Phosphate Dehydrogenase | Glyceraldehyde 3-phosphate + NAD+ + phosphate <=> 3-Phospho-D-glyceroyl phosphate + H+ + NADH | cytosol | 1.2.1.12, 1.2.1.59 | 1217635.3.2561_11.peg or 1217635.3.3219_13.peg | -
GAPD_NADP: D-Glyceraldehyde-3-phosphate:NADP+ oxidoreductase(phosphorylating) | Glyceraldehyde 3-phosphate + NADP+ + phosphate <=> 3-Phospho-D-glyceroyl phosphate + H+ + NADPH | cytosol | 1.2.1.13, 1.2.1.59 | 1217635.3.3219_13.peg or 1217635.3.969_15.peg | -
PGK: Phosphoglycerate Kinase | 3-Phospho-D-glycerate + ATP <=> 3-Phospho-D-glyceroyl phosphate + ADP | cytosol | 2.7.2.3 | 1217635.3.2087_30.peg | -
FBP: Fructose-Bisphosphatase | D-Fructose 1,6-bisphosphate + H2O => D-Fructose 6-phosphate + phosphate | cytosol | 3.1.3.11 | 1217635.3.909_8.peg | -
G6PI3: beta-D-Glucose 6-phosphate ketol-isomerase | beta-D-glucose 6-phosphate <=> D-Fructose 6-phosphate | cytosol | 5.3.1.9 | F921_RS23780 | -
PGI: Glucose-6-Phosphate Isomerase | D-Glucose 6-phosphate <=> D-Fructose 6-phosphate | cytosol | 5.3.1.9 | 1217635.3.3632_27.peg | -
PEPCK: Phosphoenolpyruvate Carboxykinase (GTP) | GTP + Oxaloacetate => CO2 + GDP + Phosphoenolpyruvate | cytosol | 4.1.1.32 | 1217635.3.833_21.peg | -
PFK_2: Phosphofructokinase | ATP + D-Tagatose 6-phosphate => ADP + H+ + D-Tagatose 1,6-biphosphate | cytosol | 2.7.1.11 | unknown gene and F921_RS14100 | -
PGM: Phosphoglycerate Mutase | D-Glycerate 2-phosphate <=> 3-Phospho-D-glycerate | cytosol | 5.4.2.1, 5.4.2.11, 5.4.2.12 | 1217635.3.3462_34.peg | -
PGMT: Phosphoglucomutase | D-Glucose 1-phosphate <=> D-Glucose 6-phosphate | cytosol | 5.4.2.2, 5.4.2.5, 5.4.2.8 | F921_RS19955 | -
G6PI: alpha-D-Glucose 6-phosphate ketol-isomerase | D-Glucose 6-phosphate <=> beta-D-glucose 6-phosphate | cytosol | 5.3.1.9 | F921_RS23780 | -

Genes: F921_RS05490, F921_RS13415, F921_RS13685, F921_RS04850, F921_RS09770, F921_RS19605, F921_RS21855, F921_RS18665, F921_RS11185, F921_RS17290, F921_RS10990, F921_RS13400, 1217635.3.1711_3.peg, 1217635.3.2085_5.peg, 1217635.3.909_8.peg, F921_RS14100, F921_RS23780, 1217635.3.2561_11.peg, 1217635.3.3219_13.peg, 1217635.3.969_15.peg, F921_RS23760, F921_RS05400, F921_RS15500, F921_RS08355, F921_RS09850, F921_RS15495, 1217635.3.833_21.peg, 1217635.3.3632_27.peg, 1217635.3.2087_30.peg, 1217635.3.3462_34.peg, F921_RS19955, F921_RS13085, F921_RS11000, 1217635.3.3372_45.peg